SRR9220644.asm1 (Gibbons-Lab/2021_microbiome_course_data): NAD Metabolism
Organism: an organism or community that the file does not name
3 reactions and 3 genes.
The model file names no subsystems; reactions are grouped by the subsystem or pathway that their identifiers have in BiGG, VMH, KEGG or MetaCyc, so a group may be only a fragment of its pathway.

reaction | equation | compartment | EC | gene rule | PMID
Nicotinate-mononucleotide adenylyltransferase | ATP + Deamino-NAD+ + L-Glutamine + H2O -> AMP + L-Glutamate + H+ + Nicotinamide adenine dinucleotide + Diphosphate | cytosol | 6.3.5.1 | k141_32_10 | -
Purine nucleoside phosphorylase | Phosphate + N Ribosylnicotinamide <-> H+ + Nicotinamide + Alpha-D-Ribose 1-phosphate | cytosol | 2.4.2.1 | k141_13_19 or k141_13_20 | -
Nucleotide phosphatase | H+ + Nicotinate + Alpha-D-Ribose 1-phosphate -> Nicotinate D-ribonucleoside + Phosphate | cytosol | 2.4.2.1 | k141_13_19 | -

Genes: k141_32_10, k141_13_19, k141_13_20